One subsystem of iCW773_rump (kaistsystemsbiology/MEResource), a genome-scale metabolic model of an organism or community that the file does not name: 8 reactions and 7 genes.
The model file names no subsystems; reactions are grouped by the subsystem or pathway that their identifiers have in BiGG, VMH, KEGG or MetaCyc, so a group may be only a fragment of its pathway.

1. alanine racemase, EC 5.1.1.1
   L-Alanine <-> D-Alanine  (cytoplasm)
   Genes: cg0681

2. D-Amino acid dehydrogenase, EC 1.4.99.1
   D-Alanine + FAD + H2O -> FADH2 + Ammonium + Pyruvate  (cytoplasm)
   Genes: cg3340

3. L-alanine transaminase, EC 2.6.1.2
   L-Glutamate + Pyruvate <-> 2-Oxoglutarate + L-Alanine  (cytoplasm)
   Genes: cg3149

4. aspartate transaminase, EC 2.6.1.1
   2-Oxoglutarate + L-Aspartate <-> L-Glutamate + Oxaloacetate  (cytoplasm)
   Genes: cg0294

5. L-asparaginase, EC 3.5.1.1, 3.5.1.38, 3.5.5.4
   L-Asparagine + H2O -> L-Aspartate + Ammonium  (cytoplasm)
   Genes: cg2352

6. L-aspartase, EC 4.3.1.1
   L-Aspartate -> Fumarate + Ammonium  (cytoplasm)
   Genes: cg1697

7. asparagine synthase (glutamine-hydrolysing), EC 6.3.5.4
   L-Aspartate + ATP + L-Glutamine + H2O -> AMP + L-Asparagine + L-Glutamate + H+ + Diphosphate  (cytoplasm)
   Genes: cg2410

8. asparagine synthetase, EC 6.3.1.1, 6.3.5.4
   L-Aspartate + ATP + Ammonium -> AMP + L-Asparagine + H+ + Diphosphate  (cytoplasm)
   Genes: cg2410

Genes: cg0681, cg2352, cg1697, cg0294, cg3340, cg2410, cg3149

Subsystem: Alanine and Aspartate Metabolism